One subsystem of E. coli iJR904 (bioasp/meneco-pp), a genome-scale metabolic model of an organism or community that the file does not name: 7 reactions.
The model file names no subsystems; reactions are grouped by the subsystem or pathway that their identifiers have in BiGG, VMH, KEGG or MetaCyc, so a group may be only a fragment of its pathway.

reaction | equation | compartment | EC | gene rule | PMID
Acetaldehyde dehydrogenase (acetylating) | Acetaldehyde + CoA + NAD+ <-> H+ + Acetyl-CoA + NADH | cytosol | 1.2.1.10 | - | -
Pyruvate synthase | CoA + 2 Flavodoxin semi oxidized + Pyruvate <-> CO2 + H+ + 2 Flavodoxin reduced + Acetyl-CoA | cytosol | - | - | -
Phosphotransacetylase | Acetyl-CoA + Phosphate <-> Acetyl phosphate + CoA | cytosol | 2.3.1.8 | - | -
Acetyl-CoA synthetase | Acetate + ATP C10H12N5O13P3 + CoA -> Diphosphate + AMP C10H12N5O7P + Acetyl-CoA | cytosol | 6.2.1.1 | - | -
Oxaloacetate decarboxylase | H+ + Oxaloacetate -> Pyruvate + CO2 | cytosol | 1.1.1.38, 1.1.1.40, 4.1.1.3 | - | -
Pyruvate formate lyase | CoA + Pyruvate -> Formate + Acetyl-CoA | cytosol | 2.3.1.54 | - | -
Formate-hydrogen lyase | Formate + H+ -> CO2 + Hydrogen | cytosol | - | - | -

Subsystem: Pyruvate metabolism